One subsystem of KBase model GCF_000300295.3, a genome-scale metabolic model of Piscirickettsia salmonis LF-89 = ATCC VR-1361: 47 reactions and 27 genes.
The model file names no subsystems; reactions are grouped by the subsystem or pathway that their identifiers have in BiGG, VMH, KEGG or MetaCyc, so a group may be only a fragment of its pathway.

reaction | equation | compartment | EC | gene rule | PMID
ATP:CMP phosphotransferase | ATP + CMP + H+ <=> ADP + CDP | cytosol | 2.7.4.14, 2.7.4.25 | PSLF89_RS11015 | -
2'-Deoxycytidine diphosphate:oxidized-thioredoxin 2'-oxidoreductase | CDP + trdrd => H2O + dCDP + trdox | cytosol | 1.17.4.1 | PSLF89_RS13545 or PSLF89_RS13540 | -
ATP:dCDP phosphotransferase | ATP + dCDP <=> ADP + dCTP | cytosol | 2.7.4.6 | PSLF89_RS05055 | -
dCTP:cytidine 5'-phosphotransferase | dCTP + Cytidine <=> CMP + H+ + dCDP | cytosol | 2.7.1.48 | PSLF89_RS07590 | -
ATP:dCMP phosphotransferase | ATP + H+ + dCMP <=> ADP + dCDP | cytosol | 2.7.4.14, 2.7.4.25 | PSLF89_RS11015 | -
dCTP:uridine 5'-phosphotransferase | Uridine + dCTP <=> H+ + UMP + dCDP | cytosol | 2.7.1.48 | PSLF89_RS07590 | -
dATP:uridine 5'-phosphotransferase | dATP + Uridine <=> H+ + UMP + dADP | cytosol | 2.7.1.48 | PSLF89_RS07590 | -
dTTP:uridine 5'-phosphotransferase | Uridine + TTP <=> H+ + UMP + dTDP | cytosol | 2.7.1.48 | PSLF89_RS07590 | -
UTP:uridine 5'-phosphotransferase | UTP + Uridine <=> UDP + H+ + UMP | cytosol | 2.7.1.48 | PSLF89_RS07590 | -
dGTP:uridine 5'-phosphotransferase | dGTP + Uridine <=> H+ + UMP + dGDP | cytosol | 2.7.1.48 | PSLF89_RS07590 | -
GTP:uridine 5'-phosphotransferase | GTP + Uridine <=> GDP + H+ + UMP | cytosol | 2.7.1.48 | PSLF89_RS07590 | -
ATP:uridine 5'-phosphotransferase | ATP + Uridine <=> ADP + H+ + UMP | cytosol | 2.7.1.48 | PSLF89_RS07590 | -
dUTP:uridine 5'-phosphotransferase | Uridine + dUTP <=> H+ + UMP + dUDP | cytosol | 2.7.1.48 | PSLF89_RS07590 | -
ITP:uridine 5'-phosphotransferase | ITP + Uridine <=> H+ + IDP + UMP | cytosol | 2.7.1.48 | PSLF89_RS07590 | -
ITP:cytidine 5'-phosphotransferase | ITP + Cytidine <=> CMP + H+ + IDP | cytosol | 2.7.1.48 | PSLF89_RS11015 | -
ATP:UMP phosphotransferase | ATP + H+ + UMP => ADP + UDP | cytosol | 2.7.4.14, 2.7.4.22, 2.7.4.4 | - | -
dUTP:cytidine 5'-phosphotransferase | dUTP + Cytidine <=> CMP + H+ + dUDP | cytosol | 2.7.1.48 | PSLF89_RS07590 | -
ATP:dUDP phosphotransferase | ATP + dUDP <=> ADP + dUTP | cytosol | 2.7.4.6 | PSLF89_RS05055 | -
dUTP nucleotidohydrolase | H2O + dUTP => PPi + 2 H+ + dUMP | cytosol | 3.6.1.19, 3.6.1.23 | PSLF89_RS14730 | -
ATP:deoxyuridine 5'-phosphotransferase | ATP + Deoxyuridine <=> ADP + H+ + dUMP | cytosol | 2.7.1.21 | PSLF89_RS14545 | -
2'-Deoxyuridine 5'-monophosphate phosphohydrolase | H2O + dUMP => Phosphate + Deoxyuridine | cytosol | 3.1.3.5 | PSLF89_RS07180 | -
deoxyuridine:orthophosphate 2-deoxy-D-ribosyltransferase | Phosphate + Deoxyuridine <=> Uracil + deoxyribose-1-phosphate | cytosol | 2.4.2.1, 2.4.2.23, 2.4.2.3 | PSLF89_RS12510 | -
uracil hydro-lyase (adding D-ribose 5-phosphate;pseudouridine-5'-phosphate-forming) | Uracil + ribose-5-phosphate => H2O + Pseudouridine 5'-phosphate | cytosol | 3.2.-.-, 4.2.1.70 | (PSLF89_RS06710 and PSLF89_RS14415) or (PSLF89_RS09215 and PSLF89_RS05720 and PSLF89_RS02995 and PSLF89_RS05165) | -
UMP:diphosphate phospho-alpha-D-ribosyltransferase | Uracil + PRPP => PPi + H+ + UMP | cytosol | 2.4.2.9 | PSLF89_RS00960 | -
5,10-Methylenetetrahydrofolate:dUMP C-methyltransferase | 5-10-Methylenetetrahydrofolate + dUMP => dTMP + Dihydrofolate | cytosol | 2.1.1.45 | - | -
ATP:thymidine 5'-phosphotransferase | ATP + Thymidine <=> ADP + H+ + dTMP | cytosol | 2.7.1.21 | PSLF89_RS14545 | -
ATP:dTMP phosphotransferase | ATP + H+ + dTMP <=> ADP + dTDP | cytosol | 2.7.4.12, 2.7.4.13, 2.7.4.9 | PSLF89_RS11820 | -
dTTP:cytidine 5'-phosphotransferase | TTP + Cytidine <=> CMP + H+ + dTDP | cytosol | 2.7.1.48 | PSLF89_RS07590 | -
ATP:dTDP phosphotransferase | ATP + dTDP <=> ADP + TTP | cytosol | 2.7.4.6 | PSLF89_RS05055 | -
dGTP:cytidine 5'-phosphotransferase | dGTP + Cytidine <=> CMP + H+ + dGDP | cytosol | 2.7.1.48 | PSLF89_RS07590 | -
dATP:cytidine 5'-phosphotransferase | dATP + Cytidine <=> CMP + H+ + dADP | cytosol | 2.7.1.48 | PSLF89_RS07590 | -
dCTP aminohydrolase | H2O + H+ + dCTP => NH3 + dUTP | cytosol | 3.5.4.13 | PSLF89_RS09115 | -
NADPH:oxidized-thioredoxin oxidoreductase | NADPH + H+ + trdox <=> NADP + trdrd | cytosol | 1.6.4.5, 1.8.1.9 | PSLF89_RS05460 and PSLF89_RS05020 | -
2'-Deoxyuridine 5'-diphosphate:oxidized-thioredoxin 2'-oxidoreductase | UDP + trdrd => H2O + dUDP + trdox | cytosol | 1.17.4.1 | PSLF89_RS13545 or PSLF89_RS13540 | -
ATP:CDP phosphotransferase | ATP + CDP <=> ADP + CTP | cytosol | 2.7.4.6 | PSLF89_RS05055 | -
UTP:ammonia ligase(ADP-forming) | ATP + NH3 + UTP <=> ADP + Phosphate + CTP + 2 H+ | cytosol | 6.3.4.2 | PSLF89_RS07150 | -
CTP aminohydrolase | H2O + CTP + H+ => NH3 + UTP | cytosol | 3.5.4.13 | PSLF89_RS09115 | -
UTP:L-glutamine amido-ligase (ADP-forming) | H2O + ATP + L-Glutamine + UTP => ADP + Phosphate + L-Glutamate + CTP + 2 H+ | cytosol | 6.3.4.2 | PSLF89_RS07150 | -
UTP:cytidine 5'-phosphotransferase | UTP + Cytidine <=> UDP + CMP + H+ | cytosol | 2.7.1.48 | PSLF89_RS07590 | -
ATP:UDP phosphotransferase | ATP + UDP <=> ADP + UTP | cytosol | 2.7.4.6 | PSLF89_RS05055 | -
Orotidine-5'-phosphate:diphosphate phospho-alpha-D-ribosyl-transferase | PRPP + Orotate => PPi + H+ + Orotidylic acid | cytosol | 2.4.2.10 | PSLF89_RS11105 | -
orotidine-5'-phosphate carboxy-lyase (UMP-forming) | H+ + Orotidylic acid => CO2 + UMP | cytosol | 4.1.1.23 | PSLF89_RS11110 | -
(S)-Dihydroorotate amidohydrolase | H2O + S-Dihydroorotate <=> H+ + N-Carbamoyl-L-aspartate | cytosol | 3.5.2.3 | PSLF89_RS04860 | -
GTP:cytidine 5'-phosphotransferase | GTP + Cytidine <=> GDP + CMP + H+ | cytosol | 2.7.1.-, 2.7.1.48 | PSLF89_RS07590 | -
hydrogen-carbonate:L-glutamine amido-ligase (ADP-forming, carbamate-phosphorylating) | H2O + 2 ATP + L-Glutamine + H2CO3 => 2 ADP + Phosphate + L-Glutamate + 2 H+ + Carbamoylphosphate | cytosol | 6.3.5.5 | PSLF89_RS11090 and PSLF89_RS11095 | -
Carbamoyl-phosphate:L-aspartate carbamoyltransferase | L-Aspartate + Carbamoylphosphate => Phosphate + H+ + N-Carbamoyl-L-aspartate | cytosol | 2.1.3.2 | PSLF89_RS11100 | -
ATP:cytidine 5'-phosphotransferase | ATP + Cytidine <=> ADP + CMP + H+ | cytosol | 2.7.1.-, 2.7.1.213, 2.7.1.48 | PSLF89_RS07590 | -

Subsystem: Pyrimidine metabolism